One subsystem of EMBL GEMs Butyrivibrio crossotus DSM 2876, a genome-scale metabolic model of Butyrivibrio crossotus DSM 2876: 4 reactions and 4 genes.
The model file names no subsystems; reactions are grouped by the subsystem or pathway that their identifiers have in BiGG, VMH, KEGG or MetaCyc, so a group may be only a fragment of its pathway.

reaction | equation | compartment | EC | gene rule | PMID
Adenylate kinase (Inorganic triphosphate) | AMP + Inorganic triphosphate <-> ADP + Diphosphate | cytosol | 2.7.4.3 | NQ527_RS10730 [WP_040331945_1] | -
CMP deaminase | CMP + H+ + H2O -> Ammonium + UMP | cytosol | 3.5.4.12 | NQ527_RS06300 [WP_005603091_1] | -
CTP synthase  NH3 | ATP + Ammonium + UTP -> ADP + CTP + 2 H+ + Phosphate | cytosol | 6.3.4.2 | NQ527_RS02645 [WP_005604391_1] | -
5-Methylcytosine aminohydrolase | H+ + H2O + 5-Methylcytosine <-> Ammonium + Thymine | cytosol | 3.5.4.1 | tadA [WP_005602030_1] | -

Subsystem: Nucleotide Metabolism